# Cardiolipin Biosynthesis CL(i-13:0/17:0/a-17:0/i-19:0) (SMP0224949)

Organism: Homo sapiens
Category: Metabolite Pathway / Metabolic

## Summary
Cardiolipin (CL) is an important component of the inner mitochondrial membrane where it constitutes about 20% of the total lipid composition. It is essential for the optimal function of numerous enzymes that are involved in mitochondrial energy metabolism (Wikipedia). Cardiolipin biosynthesis occurs mainly in the mitochondria, but there also exists an alternative synthesis route for CDP-diacylglycerol that takes place in the endoplasmic reticulum. This second route may supplement this pathway. All membrane-localized enzymes are coloured dark green in the image. First, dihydroxyacetone phosphate (or glycerone phosphate) from glycolysis is used by the cytosolic enzyme glycerol-3-phosphate dehydrogenase [NAD(+)] to synthesize sn-glycerol 3-phosphate. Second, the mitochondrial outer membrane enzyme glycerol-3-phosphate acyltransferase esterifies an acyl-group to the sn-1 position of sn-glycerol 3-phosphate to form 1-acyl-sn-glycerol 3-phosphate (lysophosphatidic acid or LPA). Third, the enzyme 1-acyl-sn-glycerol-3-phosphate acyltransferase converts LPA into phosphatidic acid (PA or 1,2-diacyl-sn-glycerol 3-phosphate) by esterifying an acyl-group to the sn-2 position of the glycerol backbone. PA is then transferred to the inner mitochondrial membrane to continue cardiolipin synthesis. Fourth, magnesium-dependent phosphatidate cytidylyltransferase catalyzes the conversion of PA into CDP-diacylglycerol. Fifth, CDP-diacylglycerol--glycerol-3-phosphate 3-phosphatidyltransferase synthesizes phosphatidylglycerophosphate (PGP). Sixth, phosphatidylglycerophosphatase and protein-tyrosine phosphatase dephosphorylates PGP to form phosphatidylglycerol (PG). Last, cardiolipin synthase catalyzes the synthesis of cardiolipin by transferring a phosphatidyl group from a second CDP-diacylglycerol to PG. It requires a divalent metal cation cofactor.

## Reactions among these elements
1. Dihydroxyacetone phosphate + NADH => Glycerol 3-phosphate + NAD; enzyme: Glycerol-3-phosphate dehydrogenase [NAD(+)], cytoplasmic (GPD1)
2. Isotridecanoyl-CoA + Glycerol 3-phosphate => Coenzyme A + LysoPA(i-13:0/0:0); enzyme: Glycerol-3-phosphate acyltransferase (GPAM)

## Proteins
Glycerol-3-phosphate dehydrogenase [NAD(+)], cytoplasmic (GPD1, P21695); 1-Acyl-sn-glycerol-3-phosphate acyltransferase epsilon (AGPAT5, Q9NUQ2); Phosphatidate cytidylyltransferase 2 (CDS2, O95674); CDP-diacylglycerol--glycerol-3-phosphate 3-phosphatidyltransferase, mitochondrial (PGS1, Q32NB8); Phosphatidylglycerophosphatase and protein-tyrosine phosphatase 1 (PTPMT1, Q8WUK0); Cardiolipin synthase (CRLS1, Q9UJA2); Glycerol-3-phosphate acyltransferase

## Genes in the diagram
GPAM

## Metabolites
CDP-DG(a-17:0/i-19:0); Coenzyme A; Cytidine monophosphate; Cytidine triphosphate; Dihydroxyacetone phosphate; Glycerol 3-phosphate; Heptadecanoyl-CoA; Hydrogen Ion; Isotridecanoyl-CoA; LysoPA(i-13:0/0:0); NAD; NADH; PG(16:0/16:0); Phosphate; Pyrophosphate; Water

## References
PMID 16678169, PMID 21173190, PMID 22409430, PMID 18238778, PMID 16460752, PMID 24549054, PMID 7772607, PMID 14702039, PMID 17974005